One subsystem of EMBL GEMs Lactobacillus florum DSM 22689 JCM 16035, a genome-scale metabolic model of Lactobacillus florum DSM 22689 JCM 16035: 3 reactions.
The model file names no subsystems; reactions are grouped by the subsystem or pathway that their identifiers have in BiGG, VMH, KEGG or MetaCyc, so a group may be only a fragment of its pathway.

reaction | equation | compartment | EC | gene rule | PMID
FAO10 | ATP + 9 CoA + 7 FAD + 8 H2O + 8 NAD+ + Octadecenoate (n-C18:1) -> 9 Acetyl-CoA + AMP + 7 FADH2 + 8 H+ + 8 NADH + Diphosphate | cytosol | - | - | -
Fatty acid oxidation (octadecanoate) | ATP + 9 CoA + 8 FAD + 8 H2O + 8 NAD+ + Octadecanoate (n-C18:0) -> 9 Acetyl-CoA + AMP + 8 FADH2 + 8 H+ + 8 NADH + Diphosphate | cytosol | - | - | -
FAS200 | 3 H+ + Malonyl-CoA + 2 NADPH + Octadecanoate (n-C18:0) -> CO2 + CoA + H2O + 2 NADP+ + Arachidic acid | cytosol | - | - | -

Subsystem: Fatty Acid Metabolism